One subsystem of Automatically generated model for Zebrafish-Muscle-wt - Zebrafish-Muscle-wt (SimonLammmm/ad-pd-retinoid), a genome-scale metabolic model of an organism or community that the file does not name: 3 reactions.
The model file names no subsystems; reactions are grouped by the subsystem or pathway that their identifiers have in BiGG, VMH, KEGG or MetaCyc, so a group may be only a fragment of its pathway.

1. L-Phenylalanine:oxygen oxidoreductase (deaminating) [mitochondria], EC 1.4.3.2
   H2O + O2 + L-Phenylalanine -> Ammonia + Hydrogen peroxide + Phenylpyruvate  (mitochondrial matrix)

2. L-Phenylalanine:2-oxoglutarate aminotransferase [mitochondria], EC 2.6.1.1, 2.6.1.5
   2-Oxoglutarate + L-Phenylalanine <-> L-Glutamate + Phenylpyruvate  (mitochondrial matrix)

3. Aldehyde:NADP+ oxidoreductase [cytosol], EC 1.2.1.5
   H2O + NADP+ + Phenylacetaldehyde -> NADPH + H+ + Phenylacetic acid  (cytoplasm)

Subsystem: Phenylalanine metabolism